One subsystem of GCA_000156175.1 (dienerlab/2026_strain_course), a genome-scale metabolic model of an organism or community that the file does not name: 3 reactions and 3 genes.

- Glucose-1-phosphate + TTP ⇌ PPi + dTDPglucose in the cytosol. dTTP:alpha-D-glucose-1-phosphate thymidylyltransferase (EC 2.7.7.24), encoded by GG692710_1_516.
- dTDPglucose → H2O + dTDP-4-oxo-6-deoxy-D-glucose in the cytosol. dTDPglucose 4,6-hydro-lyase (EC 4.2.1.46), encoded by GG692710_1_513.
- Acetyl-CoA + dTDP-4-amino-4,6-dideoxy-D-galactose → H+ + CoA + dTDP-4-acetamido-4,6-dideoxy-D-galactose in the cytosol. dTDP-4-amino-4,6-dideoxy-D-glucose acetyltransferase (EC 4.6.1.12), encoded by GG692710_1_804.

Subsystem: dTDP-N-acetylthomosamine biosynthesis